Alternate Carbon Metabolism in Ramlibacter tataouinensis TTB310
Subsystem of KBase model GCF_000215705.1, a genome-scale metabolic model of Ramlibacter tataouinensis TTB310. It holds 5 reactions and 6 genes.
The model file names no subsystems; reactions are grouped by the subsystem or pathway that their identifiers have in BiGG, VMH, KEGG or MetaCyc, so a group may be only a fragment of its pathway.

reaction | equation | compartment | EC | gene rule | PMID
Lactose galactohydrolase | H2O + LACT <-> D-Glucose + Galactose | cytosol | 3.2.1.108, 3.2.1.23 | RTA_RS02540 | -
Tricarballylate oxidase | Ubiquinone-8 + tricarballylate <-> cis-Aconitate + Ubiquinol-8 | cytosol | - | RTA_RS18150 and RTA_RS18155 | -
Glycolate oxidase | Glycolate + Ubiquinone-8 <-> Glyoxalate + Ubiquinol-8 | cytosol | - | RTA_RS00740 and RTA_RS00735 and RTA_RS18765 | -
Glycolate oxidase | Glycolate + Menaquinone 8 -> Glyoxalate + Menaquinol 8 | cytosol | - | RTA_RS00740 and RTA_RS00735 and RTA_RS18765 | -
Glycolate oxidase | Glycolate + 2-Demethylmenaquinone 8 -> Glyoxalate + 2-Demethylmenaquinol 8 | cytosol | - | RTA_RS00740 and RTA_RS00735 and RTA_RS18765 | -